Generated by homology with MetaCyc database (JunGeng/Microbiota-D3): pentose phosphate pathway (non-oxidative branch)
Organism: Streptococcus salivarius
4 reactions and 3 genes.

- D-erythrose 4-phosphate + D-xylulose 5-phosphate <=> beta-D-fructofuranose 6-phosphate + D-glyceraldehyde 3-phosphate in the system. transketolase;D-fructose 6-phosphate:D-glyceraldehyde-3-phosphate glycolaldehydetransferase (EC 2.2.1.1), encoded by WP_038675476.1.
- Sedoheptulose7-phosphate + D-glyceraldehyde 3-phosphate <=> ribose-5-phosphate + D-xylulose 5-phosphate in the system. transketolase;sedoheptulose-7-phosphate:D-glyceraldehyde-3-phosphate glycoaldehyde transferase (EC 2.2.1.1), encoded by WP_038675476.1.
- ribose-5-phosphate <=> D-ribulose 5-phosphate in the system. ribose-5-phosphate isomerase;ribose-5-phosphate isomerase A;ribose 5-phosphate isomerase (EC 5.3.1.6), encoded by WP_002884973.1.
- D-ribulose 5-phosphate <=> D-xylulose 5-phosphate in the system. ribulose-phosphate 3-epimerase;ribulose phosphate 3-epimerase;pentose-5-phosphate 3-epimerase (EC 5.1.3.1), encoded by WP_002884311.1.